Tryptophan metabolism in Sutterella sp. UBA1442 (metagenomic species pangenome msp_1088)
Subsystem of Gut microbiome atlas model msp_1088, a genome-scale metabolic model of Sutterella sp. UBA1442 (metagenomic species pangenome msp_1088). It holds 8 reactions.
The model file names no subsystems; reactions are grouped by the subsystem or pathway that their identifiers have in BiGG, VMH, KEGG or MetaCyc, so a group may be only a fragment of its pathway.

- H2O + Formylanthranilate ⇌ Formate + H+ + Anthranilate in the cytosol. N-Formylanthranilate amidohydrolase (EC 3.5.1.9), no gene assigned.
- H2O + N-Formylkynurenine ⇌ Formate + H+ + L-Kynurenine in the cytosol. N-Formyl-L-kynurenine amidohydrolase (EC 3.5.1.9), no gene assigned.
- H2O + 5-Hydroxy-N-formylkynurenine ⇌ Formate + H+ + 5-Hydroxykynurenine in the cytosol. Aryl-formylamine amidohydrolase (EC 3.5.1.9), no gene assigned.
- H2O + NAD + Indoleacetaldehyde → NADH + 2 H+ + Indoleacetate in the cytosol. Indole-3-acetaldehyde:NAD+ oxidoreductase (EC 1.2.1.3), no gene assigned.
- 2 H2O + 3-Indoleacetonitrile ⇌ NH3 + Indoleacetate in the cytosol. 3-Indoleacetonitrile aminohydrolase (EC 3.5.5.1), no gene assigned.
- Acetyl-CoA + Serotonin → CoA + H+ + N-Acetylserotonin in the cytosol. Acetyl-CoA:aralkylamine N-acetyltransferase (EC 2.3.1.87), no gene assigned.
- H2O + Indole-3-acetamide → NH3 + Indoleacetate in the cytosol. Indole-3-acetamide amidohydrolase (EC 3.5.1.4), no gene assigned.
- H2O + NAD + 5-Hydroxyindoleacetaldehyde → NADH + 2 H+ + 5-Hydroxyindoleacetate in the cytosol. 5-Hydroxyindoleacetaldehyde:NAD+ oxidoreductase (EC 1.2.1.3), no gene assigned.